One subsystem of AGORA2 Escherichia coli DEC2D, a genome-scale metabolic model of Escherichia coli DEC2D, version 2.01: 1138 reactions (part 5 of 6).

- Morphine 3-Glucuronide [extracellular space] <=> Morphine 3-Glucuronide [periplasm]. Morphine 3-Glucuronide diffusion extracellular to periplasm, no gene assigned.
- H+ [periplasm] + Morphine 3-Glucuronide [periplasm] => H+ [cytosol] + Morphine 3-Glucuronide [cytosol]. Glucuronate transport in via proton symport Morphine 3-Glucuronide, periplasmatic, no gene assigned.
- Morphine 6-Glucuronide [extracellular space] <=> Morphine 6-Glucuronide [periplasm]. Morphine 6-Glucuronide diffusion extracellular to periplasm, no gene assigned.
- H+ [periplasm] + Morphine 6-Glucuronide [periplasm] => H+ [cytosol] + Morphine 6-Glucuronide [cytosol]. Glucuronate transport in via proton symport Morphine 6-Glucuronide, periplasmatic, no gene assigned.
- Morphine [cytosol] => Morphine [periplasm]. beta-glucuronidase reaction product export Morphine, periplasmatic, no gene assigned.
- Morphine [extracellular space] <=> Morphine [periplasm]. Morphine diffusion extracellular to periplasm, no gene assigned.
- methanesulfonate [extracellular space] <=> methanesulfonate [periplasm]. methanesulfonate diffusion extracellular to periplasm, no gene assigned.
- ATP [cytosol] + H2O [cytosol] + methanesulfonate [periplasm] => ADP [cytosol] + H+ [cytosol] + methanesulfonate [cytosol] + phosphate [cytosol]. methanesulfonate transport via ABC system (periplasm), periplasmatic, no gene assigned.
- 5-Methyltetrahydrofolate [cytosol] => 5-Methyltetrahydrofolate [periplasm]. Transport of Thf, Extracellular , periplasmatic, no gene assigned.
- Metronidazole Beta-D-Glucuronide [extracellular space] <=> Metronidazole Beta-D-Glucuronide [periplasm]. Metronidazole Beta-D-Glucuronide diffusion extracellular to periplasm, no gene assigned.
- H+ [periplasm] + Metronidazole Beta-D-Glucuronide [periplasm] => H+ [cytosol] + Metronidazole Beta-D-Glucuronide [cytosol]. Glucuronate transport in via proton symport Metronidazole Beta-D-Glucuronide, periplasmatic, no gene assigned.
- Metronidazole [cytosol] => Metronidazole [periplasm]. beta-glucuronidase reaction product export Metronidazole, periplasmatic, no gene assigned.
- Metronidazole [extracellular space] <=> Metronidazole [periplasm]. Metronidazole diffusion extracellular to periplasm, no gene assigned.
- Sodium [extracellular space] <=> Sodium [periplasm]. Sodium diffusion extracellular to periplasm, no gene assigned.
- H+ [cytosol] + Nicotinate [cytosol] <=> H+ [periplasm] + Nicotinate [periplasm]. Nicotinic acid transport by proton symport reversible, periplasmatic, no gene assigned.
- Nicotinate [extracellular space] <=> Nicotinate [periplasm]. Nicotinate diffusion extracellular to periplasm, no gene assigned.
- H+ [periplasm] + Sodium [cytosol] <=> H+ [cytosol] + Sodium [periplasm]. Sodium Proton Antiporter (H:Na Is 1:1), periplasmatic, no gene assigned.
- H+ [cytosol] + Nicotinamide [cytosol] <=> H+ [periplasm] + Nicotinamide [periplasm]. Nicotinamide transport by proton symport reversible, periplasmatic, no gene assigned.
- Nicotinamide [extracellular space] <=> Nicotinamide [periplasm]. Nicotinamide diffusion extracellular to periplasm, no gene assigned.
- Ammonium [periplasm] <=> Ammonium [cytosol]. Transport of Ammonium ion, periplasmatic, no gene assigned.
- Ammonium [extracellular space] <=> Ammonium [periplasm]. Ammonium diffusion extracellular to periplasm, no gene assigned.
- NMN [extracellular space] <=> NMN [periplasm]. NMN diffusion extracellular to periplasm, no gene assigned.
- NMN [periplasm] => NMN [cytosol]. NMN permease, periplasmatic, no gene assigned.
- Nitrite [extracellular space] <=> Nitrite [periplasm]. Nitrite diffusion extracellular to periplasm, no gene assigned.
- H+ [periplasm] + Nitrite [periplasm] <=> H+ [cytosol] + Nitrite [cytosol]. nitrite transport in via proton symport, reversible, periplasmatic, no gene assigned.
- Nitrite [cytosol] + Nitrate [periplasm] => Nitrite [periplasm] + Nitrate [cytosol]. nitrate transport in via nitrite antiport, periplasmatic, no gene assigned.
- Nitrate [extracellular space] <=> Nitrate [periplasm]. Nitrate diffusion extracellular to periplasm, no gene assigned.
- ATP [cytosol] + H2O [cytosol] + Nitrate [periplasm] => ADP [cytosol] + H+ [cytosol] + Nitrate [cytosol] + phosphate [cytosol]. nitrate transport via ABC system, periplasmatic (EC 3.6.3.26), no gene assigned.
- H+ [periplasm] + Nitrate [periplasm] => H+ [cytosol] + Nitrate [cytosol]. nitrate transport in via proton symport, periplasmatic, no gene assigned.
- Nisoldipine (M5) Glucuronide [extracellular space] <=> Nisoldipine (M5) Glucuronide [periplasm]. Nisoldipine (M5) Glucuronide diffusion extracellular to periplasm, no gene assigned.
- H+ [periplasm] + Nisoldipine (M5) Glucuronide [periplasm] => H+ [cytosol] + Nisoldipine (M5) Glucuronide [cytosol]. Glucuronate transport in via proton symport Nisoldipine (M5) Glucuronide, periplasmatic, no gene assigned.
- Nisoldipine (M5) [cytosol] => Nisoldipine (M5) [periplasm]. beta-glucuronidase reaction product export Nisoldipine (M5), periplasmatic, no gene assigned.
- Nisoldipine (M5) [extracellular space] <=> Nisoldipine (M5) [periplasm]. Nisoldipine (M5) diffusion extracellular to periplasm, no gene assigned.
- Norverapamil Glucuronide [extracellular space] <=> Norverapamil Glucuronide [periplasm]. Norverapamil Glucuronide diffusion extracellular to periplasm, no gene assigned.
- H+ [periplasm] + Norverapamil Glucuronide [periplasm] => H+ [cytosol] + Norverapamil Glucuronide [cytosol]. Glucuronate transport in via proton symport Norverapamil Glucuronide, periplasmatic, no gene assigned.
- Norverapamil [extracellular space] <=> Norverapamil [periplasm]. Norverapamil diffusion extracellular to periplasm, no gene assigned.
- N-Hydroxylated Phenacetin Glucuronide [extracellular space] <=> N-Hydroxylated Phenacetin Glucuronide [periplasm]. N-Hydroxylated Phenacetin Glucuronide diffusion extracellular to periplasm, no gene assigned.
- N-Hydroxylated Phenacetin Glucuronide [periplasm] + H+ [periplasm] => N-Hydroxylated Phenacetin Glucuronide [cytosol] + H+ [cytosol]. Glucuronate transport in via proton symport N-Hydroxylated Phenacetin Glucuronide, periplasmatic, no gene assigned.
- N-Hydroxylated Phenacetin [cytosol] => N-Hydroxylated Phenacetin [periplasm]. beta-glucuronidase reaction product export N-Hydroxylated Phenacetin, periplasmatic, no gene assigned.
- N-Hydroxylated Phenacetin [extracellular space] <=> N-Hydroxylated Phenacetin [periplasm]. N-Hydroxylated Phenacetin diffusion extracellular to periplasm, no gene assigned.
- O2 [periplasm] => O2 [cytosol]. O2 transport in via diffusion, periplasmatic, no gene assigned.
- O2 [extracellular space] <=> O2 [periplasm]. O2 diffusion extracellular to periplasm, no gene assigned.
- octadecanoate (n-C18:0) [extracellular space] <=> octadecanoate (n-C18:0) [periplasm]. octadecanoate (n-C18:0) diffusion extracellular to periplasm, no gene assigned.
- H+ [periplasm] + octadecanoate (n-C18:0) [periplasm] => H+ [cytosol] + octadecanoate (n-C18:0) [cytosol]. Octadecanoate transport via proton symport, periplasmatic, no gene assigned.
- O-Desmethylepigalantamine Glucuronide [extracellular space] <=> O-Desmethylepigalantamine Glucuronide [periplasm]. O-Desmethylepigalantamine Glucuronide diffusion extracellular to periplasm, no gene assigned.
- H+ [periplasm] + O-Desmethylepigalantamine Glucuronide [periplasm] => H+ [cytosol] + O-Desmethylepigalantamine Glucuronide [cytosol]. Glucuronate transport in via proton symport O-Desmethylepigalantamine Glucuronide, periplasmatic, no gene assigned.
- O-Desmethylepigalantamine [cytosol] => O-Desmethylepigalantamine [periplasm]. beta-glucuronidase reaction product export O-Desmethylepigalantamine, periplasmatic, no gene assigned.
- O-Desmethylepigalantamine [extracellular space] <=> O-Desmethylepigalantamine [periplasm]. O-Desmethylepigalantamine diffusion extracellular to periplasm, no gene assigned.
- O-Desmethylgalantamine Glucuronide [extracellular space] <=> O-Desmethylgalantamine Glucuronide [periplasm]. O-Desmethylgalantamine Glucuronide diffusion extracellular to periplasm, no gene assigned.
- H+ [periplasm] + O-Desmethylgalantamine Glucuronide [periplasm] => H+ [cytosol] + O-Desmethylgalantamine Glucuronide [cytosol]. Glucuronate transport in via proton symport O-Desmethylgalantamine Glucuronide, periplasmatic, no gene assigned.
- O-Desmethylgalantamine [cytosol] => O-Desmethylgalantamine [periplasm]. beta-glucuronidase reaction product export O-Desmethylgalantamine, periplasmatic, no gene assigned.
- O-Desmethylgalantamine [extracellular space] <=> O-Desmethylgalantamine [periplasm]. O-Desmethylgalantamine diffusion extracellular to periplasm, no gene assigned.
- Etravarine Monohydroxylated Glucuronide (M7) [extracellular space] <=> Etravarine Monohydroxylated Glucuronide (M7) [periplasm]. Etravarine Monohydroxylated Glucuronide (M7) diffusion extracellular to periplasm, no gene assigned.
- H+ [periplasm] + Etravarine Monohydroxylated Glucuronide (M7) [periplasm] => H+ [cytosol] + Etravarine Monohydroxylated Glucuronide (M7) [cytosol]. Glucuronate transport in via proton symport Etravarine Monohydroxylated Glucuronide (M7), periplasmatic, no gene assigned.
- Etravarine Monohydroxylated (M1, M2, M3) [cytosol] => Etravarine Monohydroxylated (M1, M2, M3) [periplasm]. beta-glucuronidase reaction product export Etravarine Monohydroxylated (M1  M2  M3), periplasmatic, no gene assigned.
- Etravarine Monohydroxylated (M1, M2, M3) [extracellular space] <=> Etravarine Monohydroxylated (M1, M2, M3) [periplasm]. Etravarine Monohydroxylated (M1, M2, M3) diffusion extracellular to periplasm, no gene assigned.
- Phenobarbital O-Glucuronide [extracellular space] <=> Phenobarbital O-Glucuronide [periplasm]. Phenobarbital O-Glucuronide diffusion extracellular to periplasm, no gene assigned.
- H+ [periplasm] + Phenobarbital O-Glucuronide [periplasm] => H+ [cytosol] + Phenobarbital O-Glucuronide [cytosol]. Glucuronate transport in via proton symport Phenobarbital O-Glucuronide, periplasmatic, no gene assigned.
- P-Hydroxyphenobarbital [cytosol] => P-Hydroxyphenobarbital [periplasm]. beta-glucuronidase reaction product export P-Hydroxyphenobarbital, periplasmatic, no gene assigned.
- P-Hydroxyphenobarbital [extracellular space] <=> P-Hydroxyphenobarbital [periplasm]. P-Hydroxyphenobarbital diffusion extracellular to periplasm, no gene assigned.
- oxalate(2-) [cytosol] => oxalate(2-) [periplasm]. Oxalate secretion by diffusion, periplasmatic, no gene assigned.
- oxalate(2-) [extracellular space] <=> oxalate(2-) [periplasm]. oxalate(2-) diffusion extracellular to periplasm, no gene assigned.
- phenylacetate [extracellular space] <=> phenylacetate [periplasm]. phenylacetate diffusion extracellular to periplasm, no gene assigned.
- H+ [periplasm] + phenylacetate [periplasm] <=> H+ [cytosol] + phenylacetate [cytosol]. phenylacetate transport in via proton symporter, periplasmatic, no gene assigned.
- Lead [extracellular space] <=> Lead [periplasm]. Lead diffusion extracellular to periplasm, no gene assigned.
- ATP [cytosol] + H2O [cytosol] + Lead [cytosol] => ADP [cytosol] + H+ [cytosol] + Lead [periplasm] + phosphate [cytosol]. Lead (Pb+2) ABC transporter, periplasmatic, no gene assigned.
- p-Cresol [extracellular space] <=> p-Cresol [periplasm]. p-Cresol diffusion extracellular to periplasm, no gene assigned.
- H+ [periplasm] + p-Cresol [periplasm] <=> H+ [cytosol] + p-Cresol [cytosol]. p-cresol transport via proton symport, periplasmatic, no gene assigned.
- Protoheme [extracellular space] <=> Protoheme [periplasm]. Protoheme diffusion extracellular to periplasm, no gene assigned.
- ATP [cytosol] + H2O [cytosol] + Protoheme [periplasm] => ADP [cytosol] + H+ [cytosol] + Protoheme [cytosol] + phosphate [cytosol]. Heme transport via ABC system, periplasmatic, no gene assigned.
- L-phenylalanine [extracellular space] <=> L-phenylalanine [periplasm]. L-phenylalanine diffusion extracellular to periplasm, no gene assigned.
- H+ [periplasm] + L-phenylalanine [periplasm] => H+ [cytosol] + L-phenylalanine [cytosol]. L-phenylalanine transport via proton symport, periplasmatic, no gene assigned.
- L-phenylalanine [periplasm] <=> L-phenylalanine [cytosol]. Transport of L-Phenylalanine  via Diffusion, periplasmatic, no gene assigned.
- 3-(3-Hydroxyphenyl)Propionate Glucuronide [extracellular space] <=> 3-(3-Hydroxyphenyl)Propionate Glucuronide [periplasm]. 3-(3-Hydroxyphenyl)Propionate Glucuronide diffusion extracellular to periplasm, no gene assigned.
- H+ [periplasm] + 3-(3-Hydroxyphenyl)Propionate Glucuronide [periplasm] => H+ [cytosol] + 3-(3-Hydroxyphenyl)Propionate Glucuronide [cytosol]. Glucuronate transport in via proton symport 3-(3-Hydroxyphenyl)Propionate Glucuronide, periplasmatic, no gene assigned.
- p-hydroxyphenylpropionic acid [cytosol] => p-hydroxyphenylpropionic acid [periplasm]. beta-glucuronidase reaction product export 3-(3-hydroxyphenyl)propionate, periplasmatic, no gene assigned.
- p-hydroxyphenylpropionic acid [extracellular space] <=> p-hydroxyphenylpropionic acid [periplasm]. p-hydroxyphenylpropionic acid diffusion extracellular to periplasm, no gene assigned.
- Phenacetin Glucuronide [extracellular space] <=> Phenacetin Glucuronide [periplasm]. Phenacetin Glucuronide diffusion extracellular to periplasm, no gene assigned.
- H+ [periplasm] + Phenacetin Glucuronide [periplasm] => H+ [cytosol] + Phenacetin Glucuronide [cytosol]. Glucuronate transport in via proton symport Phenacetin Glucuronide, periplasmatic, no gene assigned.
- Pimelate [extracellular space] <=> Pimelate [periplasm]. Pimelate diffusion extracellular to periplasm, no gene assigned.
- Pimelate [periplasm] <=> Pimelate [cytosol]. pimelate transport via diffusion, reversible, periplasmatic, no gene assigned.
- ATP [cytosol] + H2O [cytosol] + phosphate [periplasm] => ADP [cytosol] + H+ [cytosol] + 2 phosphate [cytosol]. phosphate transport via ABC system, periplasmatic, no gene assigned.
- H+ [periplasm] + phosphate [periplasm] => H+ [cytosol] + phosphate [cytosol]. PIt6b irreversible, periplasmatic, no gene assigned.
- 3 Sodium [periplasm] + phosphate [periplasm] => 3 Sodium [cytosol] + phosphate [cytosol]. PIt7ir, periplasmatic, no gene assigned.
- phosphate [extracellular space] <=> phosphate [periplasm]. hydrogenphosphate diffusion extracellular to periplasm, no gene assigned.
- (R)-Pantothenate [extracellular space] <=> (R)-Pantothenate [periplasm]. (R)-Pantothenate diffusion extracellular to periplasm, no gene assigned.
- Sodium [periplasm] + (R)-Pantothenate [periplasm] => Sodium [cytosol] + (R)-Pantothenate [cytosol]. Pantothenate sodium symporter, periplasmatic, no gene assigned.
- H+ [cytosol] + Propionate [cytosol] <=> H+ [periplasm] + Propionate [periplasm]. Propionate transport via proton symport reversible, periplasmatic, no gene assigned.
- Propionate [extracellular space] <=> Propionate [periplasm]. propionate diffusion extracellular to periplasm, no gene assigned.
- Diphosphate [cytosol] => Diphosphate [periplasm]. Diphosphate exporter, periplasmatic, no gene assigned.
- Diphosphate [extracellular space] <=> Diphosphate [periplasm]. Diphosphate diffusion extracellular to periplasm, no gene assigned.
- Phenylpropanoate [extracellular space] <=> Phenylpropanoate [periplasm]. Phenylpropanoate diffusion extracellular to periplasm, no gene assigned.
- H+ [periplasm] + Phenylpropanoate [periplasm] <=> H+ [cytosol] + Phenylpropanoate [cytosol]. 3-phenylpropionate transport via proton symport, reversible, periplasmatic, no gene assigned.
- Probenecid Acyl Beta-D-Glucuronide [extracellular space] <=> Probenecid Acyl Beta-D-Glucuronide [periplasm]. Probenecid Acyl Beta-D-Glucuronide diffusion extracellular to periplasm, no gene assigned.
- H+ [periplasm] + Probenecid Acyl Beta-D-Glucuronide [periplasm] => H+ [cytosol] + Probenecid Acyl Beta-D-Glucuronide [cytosol]. Glucuronate transport in via proton symport Probenecid Acyl Beta-D-Glucuronide, periplasmatic, no gene assigned.
- Probenecid [cytosol] => Probenecid [periplasm]. beta-glucuronidase reaction product export Probenecid, periplasmatic, no gene assigned.
- Probenecid [extracellular space] <=> Probenecid [periplasm]. Probenecid diffusion extracellular to periplasm, no gene assigned.
- Prontosil Glucuronide [extracellular space] <=> Prontosil Glucuronide [periplasm]. Prontosil Glucuronide diffusion extracellular to periplasm, no gene assigned.
- H+ [periplasm] + Prontosil Glucuronide [periplasm] => H+ [cytosol] + Prontosil Glucuronide [cytosol]. Glucuronate transport in via proton symport Prontosil Glucuronide, periplasmatic, no gene assigned.
- Prontosil [cytosol] => Prontosil [periplasm]. beta-glucuronidase reaction product export Prontosil, periplasmatic, no gene assigned.
- Prontosil [extracellular space] <=> Prontosil [periplasm]. Prontosil diffusion extracellular to periplasm, no gene assigned.
- Propranolol Glucuronide [extracellular space] <=> Propranolol Glucuronide [periplasm]. Propranolol Glucuronide diffusion extracellular to periplasm, no gene assigned.
- H+ [periplasm] + Propranolol Glucuronide [periplasm] => H+ [cytosol] + Propranolol Glucuronide [cytosol]. Glucuronate transport in via proton symport Propranolol Glucuronide, periplasmatic, no gene assigned.
- Propranolol [cytosol] => Propranolol [periplasm]. beta-glucuronidase reaction product export Propranolol, periplasmatic, no gene assigned.
- Propranolol [extracellular space] <=> Propranolol [periplasm]. Propranolol diffusion extracellular to periplasm, no gene assigned.
- L-proline [extracellular space] <=> L-proline [periplasm]. L-proline diffusion extracellular to periplasm, no gene assigned.
- L-proline [periplasm] <=> L-proline [cytosol]. Transport of Proline via Pat4, periplasmatic, no gene assigned.
- ATP [cytosol] + H2O [cytosol] + L-proline [periplasm] => ADP [cytosol] + H+ [cytosol] + phosphate [cytosol] + L-proline [cytosol]. L-proline transport via ABC system, periplasmatic, no gene assigned.
- H+ [periplasm] + L-proline [periplasm] => H+ [cytosol] + L-proline [cytosol]. L proline transport in via proton symport, periplasmatic, no gene assigned.
- Sodium [periplasm] + L-proline [periplasm] => Sodium [cytosol] + L-proline [cytosol]. Na+/Proline-L Symporter, periplasmatic, no gene assigned.
- Paroxetine Mii Glucuronide [extracellular space] <=> Paroxetine Mii Glucuronide [periplasm]. Paroxetine Mii Glucuronide diffusion extracellular to periplasm, no gene assigned.
- H+ [periplasm] + Paroxetine Mii Glucuronide [periplasm] => H+ [cytosol] + Paroxetine Mii Glucuronide [cytosol]. Glucuronate transport in via proton symport Paroxetine Mii Glucuronide, periplasmatic, no gene assigned.
- Paroxetine Mii [cytosol] => Paroxetine Mii [periplasm]. beta-glucuronidase reaction product export Paroxetine Mii, periplasmatic, no gene assigned.
- Paroxetine Mii [extracellular space] <=> Paroxetine Mii [periplasm]. Paroxetine Mii diffusion extracellular to periplasm, no gene assigned.
- Paroxetine Mi Glucuronide [extracellular space] <=> Paroxetine Mi Glucuronide [periplasm]. Paroxetine Mi Glucuronide diffusion extracellular to periplasm, no gene assigned.
- H+ [periplasm] + Paroxetine Mi Glucuronide [periplasm] => H+ [cytosol] + Paroxetine Mi Glucuronide [cytosol]. Glucuronate transport in via proton symport Paroxetine Mi Glucuronide, periplasmatic, no gene assigned.
- Paroxetine Mi [cytosol] => Paroxetine Mi [periplasm]. beta-glucuronidase reaction product export Paroxetine Mi, periplasmatic, no gene assigned.
- Paroxetine Mi [extracellular space] <=> Paroxetine Mi [periplasm]. Paroxetine Mi diffusion extracellular to periplasm, no gene assigned.
- pitavastatin-glucuronide [extracellular space] <=> pitavastatin-glucuronide [periplasm]. pitavastatin-glucuronide diffusion extracellular to periplasm, no gene assigned.
- H+ [periplasm] + pitavastatin-glucuronide [periplasm] => H+ [cytosol] + pitavastatin-glucuronide [cytosol]. Glucuronate transport in via proton symport pitavastatin-glucuronide, periplasmatic, no gene assigned.
- pitavastatin [cytosol] => pitavastatin [periplasm]. beta-glucuronidase reaction product export pitavastatin, periplasmatic, no gene assigned.
- pitavastatin [extracellular space] <=> pitavastatin [periplasm]. pitavastatin diffusion extracellular to periplasm, no gene assigned.
- pravastatin glucuronide [extracellular space] <=> pravastatin glucuronide [periplasm]. pravastatin glucuronide diffusion extracellular to periplasm, no gene assigned.
- H+ [periplasm] + pravastatin glucuronide [periplasm] => H+ [cytosol] + pravastatin glucuronide [cytosol]. Glucuronate transport in via proton symport pravastatin glucuronide, periplasmatic, no gene assigned.
- pravastatin [cytosol] => pravastatin [periplasm]. beta-glucuronidase reaction product export pravastatin, periplasmatic, no gene assigned.
- pravastatin [extracellular space] <=> pravastatin [periplasm]. pravastatin diffusion extracellular to periplasm, no gene assigned.
- Pyridoxamine [extracellular space] <=> Pyridoxamine [periplasm]. Pyridoxamine diffusion extracellular to periplasm, no gene assigned.
- ATP [cytosol] + H2O [cytosol] + Pyridoxamine [periplasm] => ADP [cytosol] + H+ [cytosol] + phosphate [cytosol] + Pyridoxamine [cytosol]. Pyridoxamine transport via ECF transporter, periplasmatic, no gene assigned.
- Pyridoxine [extracellular space] <=> Pyridoxine [periplasm]. Pyridoxine diffusion extracellular to periplasm, no gene assigned.
- ATP [cytosol] + H2O [cytosol] + Pyridoxine [periplasm] => ADP [cytosol] + H+ [cytosol] + phosphate [cytosol] + Pyridoxine [cytosol]. Pyridoxine transport via ECF transporter, periplasmatic, no gene assigned.
- Pyridoxal [extracellular space] <=> Pyridoxal [periplasm]. Pyridoxal diffusion extracellular to periplasm, no gene assigned.
- ATP [cytosol] + H2O [cytosol] + Pyridoxal [periplasm] => ADP [cytosol] + H+ [cytosol] + phosphate [cytosol] + Pyridoxal [cytosol]. Pyridoxal transport via ECF transporter, periplasmatic, no gene assigned.
- Lactam N-Glucuronide Of R406 [extracellular space] <=> Lactam N-Glucuronide Of R406 [periplasm]. Lactam N-Glucuronide Of R406 diffusion extracellular to periplasm, no gene assigned.
- H+ [periplasm] + Lactam N-Glucuronide Of R406 [periplasm] => H+ [cytosol] + Lactam N-Glucuronide Of R406 [cytosol]. Glucuronate transport in via proton symport Lactam N-Glucuronide Of R406, periplasmatic, no gene assigned.
- R406 [cytosol] => R406 [periplasm]. beta-glucuronidase reaction product export R406, periplasmatic, no gene assigned.
- R406 [extracellular space] <=> R406 [periplasm]. R406 diffusion extracellular to periplasm, no gene assigned.
- Glucuronide R529 [extracellular space] <=> Glucuronide R529 [periplasm]. Glucuronide R529 diffusion extracellular to periplasm, no gene assigned.
- H+ [periplasm] + Glucuronide R529 [periplasm] => H+ [cytosol] + Glucuronide R529 [cytosol]. Glucuronate transport in via proton symport Glucuronide R529, periplasmatic, no gene assigned.
- R529 [cytosol] => R529 [periplasm]. beta-glucuronidase reaction product export R529, periplasmatic, no gene assigned.
- R529 [extracellular space] <=> R529 [periplasm]. R529 diffusion extracellular to periplasm, no gene assigned.
- R788 (Fostamatinib) [extracellular space] <=> R788 (Fostamatinib) [periplasm]. R788 (Fostamatinib) diffusion extracellular to periplasm, no gene assigned.
- regorafenib-N-ß-glucuronide [extracellular space] <=> regorafenib-N-ß-glucuronide [periplasm]. regorafenib-N-?î?Ö-glucuronide diffusion extracellular to periplasm, no gene assigned.
- H+ [periplasm] + regorafenib-N-ß-glucuronide [periplasm] => H+ [cytosol] + regorafenib-N-ß-glucuronide [cytosol]. Glucuronate transport in via proton symport regorafenib-glucuronide, periplasmatic, no gene assigned.
- Regorafenib [cytosol] => Regorafenib [periplasm]. beta-glucuronidase reaction product export regorafenib, periplasmatic, no gene assigned.
- Regorafenib [extracellular space] <=> Regorafenib [periplasm]. Regorafenib diffusion extracellular to periplasm, no gene assigned.
- Repaglinide Acyl-Beta-D-Glucuronide [extracellular space] <=> Repaglinide Acyl-Beta-D-Glucuronide [periplasm]. Repaglinide Acyl-Beta-D-Glucuronide diffusion extracellular to periplasm, no gene assigned.
- H+ [periplasm] + Repaglinide Acyl-Beta-D-Glucuronide [periplasm] => H+ [cytosol] + Repaglinide Acyl-Beta-D-Glucuronide [cytosol]. Glucuronate transport in via proton symport Repaglinide Acyl-Beta-D-Glucuronide, periplasmatic, no gene assigned.
- Repaglinide [cytosol] => Repaglinide [periplasm]. beta-glucuronidase reaction product export Repaglinide, periplasmatic, no gene assigned.
- Repaglinide [extracellular space] <=> Repaglinide [periplasm]. Repaglinide diffusion extracellular to periplasm, no gene assigned.
- Riboflavin [extracellular space] <=> Riboflavin [periplasm]. Riboflavin diffusion extracellular to periplasm, no gene assigned.
- H+ [periplasm] + Riboflavin [periplasm] <=> H+ [cytosol] + Riboflavin [cytosol]. riboflavin transport in via proton symport reversible, periplasmatic, no gene assigned.
- D-ribose [extracellular space] <=> D-ribose [periplasm]. D-ribose diffusion extracellular to periplasm, no gene assigned.
- ATP [cytosol] + H2O [cytosol] + D-ribose [periplasm] => ADP [cytosol] + H+ [cytosol] + phosphate [cytosol] + D-ribose [cytosol]. D-ribose transport via ABC system, periplasmatic (EC 3.6.3.17), no gene assigned.
- ATP [cytosol] + H2O [cytosol] + D-ribose [cytosol] => ADP [cytosol] + H+ [cytosol] + phosphate [cytosol] + D-ribose [periplasm]. D-ribose transport out via ABC system, periplasmatic, no gene assigned.
- L-Rhamnose [extracellular space] <=> L-Rhamnose [periplasm]. L-Rhamnose diffusion extracellular to periplasm, no gene assigned.
- H+ [periplasm] + L-Rhamnose [periplasm] <=> H+ [cytosol] + L-Rhamnose [cytosol]. L-rhamnose transport via proton symport, periplasmatic, no gene assigned.
- SKF 104557 Carbamyl Glucuronide [extracellular space] <=> SKF 104557 Carbamyl Glucuronide [periplasm]. SKF 104557 Carbamyl Glucuronide diffusion extracellular to periplasm, no gene assigned.
- H+ [periplasm] + SKF 104557 Carbamyl Glucuronide [periplasm] => H+ [cytosol] + SKF 104557 Carbamyl Glucuronide [cytosol]. Glucuronate transport in via proton symport SKF 104557 Carbamyl Glucuronide, periplasmatic, no gene assigned.
- SKF 104557 (N-Despropyl Ropinirole) [cytosol] => SKF 104557 (N-Despropyl Ropinirole) [periplasm]. beta-glucuronidase reaction product export SKF 104557  (N-Despropyl Ropinirole), periplasmatic, no gene assigned.
- SKF 104557 (N-Despropyl Ropinirole) [extracellular space] <=> SKF 104557 (N-Despropyl Ropinirole) [periplasm]. SKF 104557  (N-Despropyl Ropinirole) diffusion extracellular to periplasm, no gene assigned.
- SKF 96990 Glucuronide [extracellular space] <=> SKF 96990 Glucuronide [periplasm]. SKF 96990 Glucuronide diffusion extracellular to periplasm, no gene assigned.
- H+ [periplasm] + SKF 96990 Glucuronide [periplasm] => H+ [cytosol] + SKF 96990 Glucuronide [cytosol]. Glucuronate transport in via proton symport SKF 96990 Glucuronide, periplasmatic, no gene assigned.
- SKF 96990 [cytosol] => SKF 96990 [periplasm]. beta-glucuronidase reaction product export SKF 96990, periplasmatic, no gene assigned.
- SKF 96990 [extracellular space] <=> SKF 96990 [periplasm]. SKF 96990 diffusion extracellular to periplasm, no gene assigned.
- SKF 89124 Glucuronide [extracellular space] <=> SKF 89124 Glucuronide [periplasm]. SKF 89124 Glucuronide diffusion extracellular to periplasm, no gene assigned.
- H+ [periplasm] + SKF 89124 Glucuronide [periplasm] => H+ [cytosol] + SKF 89124 Glucuronide [cytosol]. Glucuronate transport in via proton symport SKF 89124 Glucuronide, periplasmatic, no gene assigned.
- Hydroxy Ropinirole [cytosol] => Hydroxy Ropinirole [periplasm]. beta-glucuronidase reaction product export Hydroxy Ropinirole, periplasmatic, no gene assigned.
- Hydroxy Ropinirole [extracellular space] <=> Hydroxy Ropinirole [periplasm]. Hydroxy Ropinirole diffusion extracellular to periplasm, no gene assigned.
- rosuvastatin-glucuronide [extracellular space] <=> rosuvastatin-glucuronide [periplasm]. rosuvastatin-glucuronide diffusion extracellular to periplasm, no gene assigned.
- H+ [periplasm] + rosuvastatin-glucuronide [periplasm] => H+ [cytosol] + rosuvastatin-glucuronide [cytosol]. Glucuronate transport in via proton symport rosuvastatin-glucuronide, periplasmatic, no gene assigned.
- rosuvastatin [cytosol] => rosuvastatin [periplasm]. beta-glucuronidase reaction product export rosuvastatin, periplasmatic, no gene assigned.
- rosuvastatin [extracellular space] <=> rosuvastatin [periplasm]. rosuvastatin diffusion extracellular to periplasm, no gene assigned.
- R-6-Hydroxywarfarin Glucuronate [extracellular space] <=> R-6-Hydroxywarfarin Glucuronate [periplasm]. R-6-Hydroxywarfarin Glucuronate diffusion extracellular to periplasm, no gene assigned.
- R-6-Hydroxywarfarin Glucuronate [periplasm] + H+ [periplasm] => R-6-Hydroxywarfarin Glucuronate [cytosol] + H+ [cytosol]. Glucuronate transport in via proton symport R-6-Hydroxywarfarin Glucuronate, periplasmatic, no gene assigned.
- R-6-Hydroxywarfarin [cytosol] => R-6-Hydroxywarfarin [periplasm]. beta-glucuronidase reaction product export R-6-Hydroxywarfarin, periplasmatic, no gene assigned.
- R-6-Hydroxywarfarin [extracellular space] <=> R-6-Hydroxywarfarin [periplasm]. R-6-Hydroxywarfarin diffusion extracellular to periplasm, no gene assigned.
- R-7-Hydroxy Warfarin Glucuronate [extracellular space] <=> R-7-Hydroxy Warfarin Glucuronate [periplasm]. R-7-Hydroxy Warfarin Glucuronate diffusion extracellular to periplasm, no gene assigned.
- R-7-Hydroxy Warfarin Glucuronate [periplasm] + H+ [periplasm] => R-7-Hydroxy Warfarin Glucuronate [cytosol] + H+ [cytosol]. Glucuronate transport in via proton symport R-7-Hydroxy Warfarin Glucuronate, periplasmatic, no gene assigned.
- R-7-Hydroxywarfarin [cytosol] => R-7-Hydroxywarfarin [periplasm]. beta-glucuronidase reaction product export R-7-Hydroxywarfarin, periplasmatic, no gene assigned.
- R-7-Hydroxywarfarin [extracellular space] <=> R-7-Hydroxywarfarin [periplasm]. R-7-Hydroxywarfarin diffusion extracellular to periplasm, no gene assigned.
- R-8-Hydroxywarfarin Glucuronate [extracellular space] <=> R-8-Hydroxywarfarin Glucuronate [periplasm]. R-8-Hydroxywarfarin Glucuronate diffusion extracellular to periplasm, no gene assigned.
- R-8-Hydroxywarfarin Glucuronate [periplasm] + H+ [periplasm] => R-8-Hydroxywarfarin Glucuronate [cytosol] + H+ [cytosol]. Glucuronate transport in via proton symport R-8-Hydroxywarfarin Glucuronate, periplasmatic, no gene assigned.
- R-8-Hydroxywarfarin [cytosol] => R-8-Hydroxywarfarin [periplasm]. beta-glucuronidase reaction product export R-8-Hydroxywarfarin, periplasmatic, no gene assigned.
- R-8-Hydroxywarfarin [extracellular space] <=> R-8-Hydroxywarfarin [periplasm]. R-8-Hydroxywarfarin diffusion extracellular to periplasm, no gene assigned.
- Salicin [extracellular space] <=> Salicin [periplasm]. Salicin diffusion extracellular to periplasm, no gene assigned.
- Phosphoenolpyruvate [cytosol] + Salicin [periplasm] => Pyruvate [cytosol] + Salicin 6-phosphate [cytosol]. salicin transport via PEP:Pyr PTS, periplasmatic, no gene assigned.
- D-glucitol [extracellular space] <=> D-glucitol [periplasm]. D-glucitol diffusion extracellular to periplasm, no gene assigned.
- Phosphoenolpyruvate [cytosol] + D-glucitol [periplasm] => Pyruvate [cytosol] + D-Sorbitol 6-phosphate [cytosol]. D sorbitol transport via PEPPyr PTS, periplasmatic, no gene assigned.
- Sb-611855 (Intermediate Of M3) [cytosol] => Sb-611855 (Intermediate Of M3) [periplasm]. beta-glucuronidase reaction product export Sb-611855 (Intermediate Of M3), periplasmatic, no gene assigned.
- Sb-611855 (Intermediate Of M3) [extracellular space] <=> Sb-611855 (Intermediate Of M3) [periplasm]. Sb-611855 (Intermediate Of M3) diffusion extracellular to periplasm, no gene assigned.
- Sb_Y (Intermediate Of M4) [cytosol] => Sb_Y (Intermediate Of M4) [periplasm]. beta-glucuronidase reaction product export Sb_Y (Intermediate Of M4), periplasmatic, no gene assigned.
- Sb_Y (Intermediate Of M4) [extracellular space] <=> Sb_Y (Intermediate Of M4) [periplasm]. Sb_Y (Intermediate Of M4) diffusion extracellular to periplasm, no gene assigned.
- SCH 488128 [extracellular space] <=> SCH 488128 [periplasm]. SCH 488128 diffusion extracellular to periplasm, no gene assigned.
- H+ [periplasm] + SCH 488128 [periplasm] => H+ [cytosol] + SCH 488128 [cytosol]. Glucuronate transport in via proton symport SCH 488128, periplasmatic, no gene assigned.
- SCH 57871 Glucuronide [extracellular space] <=> SCH 57871 Glucuronide [periplasm]. SCH 57871 Glucuronide diffusion extracellular to periplasm, no gene assigned.
- H+ [periplasm] + SCH 57871 Glucuronide [periplasm] => H+ [cytosol] + SCH 57871 Glucuronide [cytosol]. Glucuronate transport in via proton symport SCH 57871 Glucuronide, periplasmatic, no gene assigned.
- SCH 57871 [cytosol] => SCH 57871 [periplasm]. beta-glucuronidase reaction product export SCH 57871, periplasmatic, no gene assigned.
- SCH 57871 [extracellular space] <=> SCH 57871 [periplasm]. SCH 57871 diffusion extracellular to periplasm, no gene assigned.
- selenite [extracellular space] <=> selenite [periplasm]. selenite diffusion extracellular to periplasm, no gene assigned.
- selenate [extracellular space] <=> selenate [periplasm]. selenate diffusion extracellular to periplasm, no gene assigned.

Subsystem: Transport, periplasmatic